4 hydroxyphenylacetate catabolism in an organism or community that the file does not name
Subsystem of SRR9220388.asm1 (Gibbons-Lab/2021_microbiome_course_data), a genome-scale metabolic model of an organism or community that the file does not name. It holds 11 reactions and 9 genes.
The model file names no subsystems; reactions are grouped by the subsystem or pathway that their identifiers have in BiGG, VMH, KEGG or MetaCyc, so a group may be only a fragment of its pathway.

reaction | equation | compartment | EC | gene rule | PMID
4 hydroxyphenylacetate 3 monooxygenase FADH2 | 4-Hydroxyphenylacetate + FADH2 + O2 => 3-4-Dihydroxyphenylacetate + FAD + H2O | cytosol | 1.14.14.9 | k141_1500_176 | -
3 4 dihydroxyphenylacetate 2 3 dioxygenase | 3-4-Dihydroxyphenylacetate + O2 => 2-Hydroxy-5-carboxymethylmuconate-Semialdehyde + H+ | cytosol | 1.13.11.15 | k141_1500_182 | -
4 carboxy 2 hydroxymuconate 6 semialdehyde dehydrogenase | 2-Hydroxy-5-carboxymethylmuconate-Semialdehyde + H2O + NAD+ => 5-Carboxymethyl-2-hydroxymuconate + 2 H+ + NADH | cytosol | 1.1.1.312, 1.2.1.60 | k141_1500_183 | -
5 carboxymethyl 2 hydroxymuconate delta isomerase | 5-Carboxymethyl-2-hydroxymuconate => 5-Carboxy-2-oxohept-3-enedioate | cytosol | 5.3.3.10 | k141_1500_181 | -
5 carboxy 2 oxohept 3 enedioate decarboxylation | 5-Carboxy-2-oxohept-3-enedioate + H+ => 2-Hydroxyhepta-2-4-dienedioate + CO2 | cytosol | - | k141_1500_184 | -
2hh24dd hydratase | 2-Hydroxyhepta-2-4-dienedioate + H2O => 4-Hydroxy-2-ketopimelate | cytosol | - | k141_1500_180 | -
4h2kpi Lyase | 4-Hydroxy-2-ketopimelate => Pyruvate + Succinic semialdehyde | cytosol | 4.1.2.52 | k141_1500_179 | -
4 hydroxyphenylacetate 3 monooxygenase FADH2 | 4 Hydroxyphenylacetic acid C8H8O3 + FADH2 + O2 => 3-4-Dihydroxyphenylacetate + FAD + H2O | cytosol | 1.14.14.9 | k141_1500_176 | -
3 4 dihydroxyphenylacetate 2 3 dioxygenase | 3-4-Dihydroxyphenylacetate + O2 => 2-Hydroxy-5-carboxymethylmuconate-Semialdehyde + H+ | cytosol | 1.13.11.15 | k141_1500_182 | -
4 hydroxyphenylacetate 3 monooxygenase nadh | 4 Hydroxyphenylacetic acid C8H8O3 + H+ + NADH + O2 => 3-4-Dihydroxyphenylacetate + H2O + NAD+ | cytosol | 1.14.14.9 | k141_1500_175 or k141_1500_176 | -
4 hydroxyphenylacetate 3 monooxygenase nadh | 4-Hydroxyphenylacetate + H+ + NADH + O2 => 3-4-Dihydroxyphenylacetate + H2O + NAD+ | cytosol | 1.14.14.9 | k141_1500_175 or k141_1500_176 or k141_434_38 or (k141_1500_175 and k141_1500_176) | -

Genes: k141_1500_180, k141_1500_182, k141_1500_179, k141_1500_176, k141_1500_175, k141_1500_183, k141_1500_181, k141_434_38, k141_1500_184